EMBL GEMs Dielma fastidiosa JC13: Folate biosynthesis
Organism: Dielma fastidiosa JC13
3 reactions.
The model file names no subsystems; reactions are grouped by the subsystem or pathway that their identifiers have in BiGG, VMH, KEGG or MetaCyc, so a group may be only a fragment of its pathway.

1. Dihydroneopterin aldolase (DHNPA_1)
   Dihydroneopterin => Glycolaldehyde + 2 Amino 4 hydroxy 6 hydroxymethyl 7 8 dihydropteridine  (cytosol)

2. Dihydropteroate synthase (DHPS)
   4-Aminobenzoate + 2 Amino 4 hydroxy 6 hydroxymethyl 7 8 dihydropteridine => Dihydropteroate + H2O  (cytosol)

3. PABB, EC 2.6.1.85
   Chorismate + Ammonium => 4-amino-4-deoxychorismate + H2O  (cytosol)